Transport [er, g] in Saccharomyces cerevisiae S288C
Subsystem of The Consensus Genome-Scale Metabolic Model of Yeast (hongzhonglu/digital_cell_course), a genome-scale metabolic model of Saccharomyces cerevisiae S288C. It holds 40 reactions.

- ceramide-2' (C24) [endoplasmic reticulum] <=> ceramide-2' (C24) [Golgi]. ceramide-2' (sphinganine:n-C24:0OH) transport, no gene assigned. PMID 12484746.
- ceramide-2' (C26) [endoplasmic reticulum] <=> ceramide-2' (C26) [Golgi]. ceramide-2' (sphinganine:n-C26:0OH) transport, no gene assigned. PMID 12484746.
- ceramide-3 (C24) [endoplasmic reticulum] <=> ceramide-3 (C24) [Golgi]. ceramide-3 (Phytosphingosine:n-C24:0OH) transport, no gene assigned. PMID 12484746.
- ceramide-3 (C26) [endoplasmic reticulum] <=> ceramide-3 (C26) [Golgi]. ceramide-3 (Phytosphingosine:n-C26:0OH) transport, no gene assigned. PMID 12484746.
- ceramide-1 (C24) [Golgi] <=> ceramide-1 (C24) [endoplasmic reticulum]. ceramide transport, no gene assigned.
- ceramide-2 (C24) [Golgi] <=> ceramide-2 (C24) [endoplasmic reticulum]. ceramide transport, no gene assigned.
- ceramide-4 (C24) [Golgi] <=> ceramide-4 (C24) [endoplasmic reticulum]. ceramide transport, no gene assigned.
- ceramide-1 (C26) [Golgi] <=> ceramide-1 (C26) [endoplasmic reticulum]. ceramide transport, no gene assigned.
- ceramide-2 (C26) [Golgi] <=> ceramide-2 (C26) [endoplasmic reticulum]. ceramide transport, no gene assigned.
- ceramide-4 (C26) [Golgi] <=> ceramide-4 (C26) [endoplasmic reticulum]. ceramide transport, no gene assigned.
- inositol-P-ceramide A (C24) [Golgi] <=> inositol-P-ceramide A (C24) [endoplasmic reticulum]. IPC transport, no gene assigned.
- inositol-P-ceramide B (C24) [Golgi] <=> inositol-P-ceramide B (C24) [endoplasmic reticulum]. IPC transport, no gene assigned.
- inositol-P-ceramide B' (C24) [Golgi] <=> inositol-P-ceramide B' (C24) [endoplasmic reticulum]. IPC transport, no gene assigned.
- inositol-P-ceramide C (C24) [Golgi] <=> inositol-P-ceramide C (C24) [endoplasmic reticulum]. IPC transport, no gene assigned.
- inositol-P-ceramide D (C24) [Golgi] <=> inositol-P-ceramide D (C24) [endoplasmic reticulum]. IPC transport, no gene assigned.
- inositol-P-ceramide A (C26) [Golgi] <=> inositol-P-ceramide A (C26) [endoplasmic reticulum]. IPC transport, no gene assigned.
- inositol-P-ceramide B (C26) [Golgi] <=> inositol-P-ceramide B (C26) [endoplasmic reticulum]. IPC transport, no gene assigned.
- inositol-P-ceramide B' (C26) [Golgi] <=> inositol-P-ceramide B' (C26) [endoplasmic reticulum]. IPC transport, no gene assigned.
- inositol-P-ceramide C (C26) [Golgi] <=> inositol-P-ceramide C (C26) [endoplasmic reticulum]. IPC transport, no gene assigned.
- inositol-P-ceramide D (C26) [Golgi] <=> inositol-P-ceramide D (C26) [endoplasmic reticulum]. IPC transport, no gene assigned.
- inositol phosphomannosylinositol phosphoceramide A (C24) [Golgi] <=> inositol phosphomannosylinositol phosphoceramide A (C24) [endoplasmic reticulum]. M(IP)2C transport, no gene assigned.
- inositol phosphomannosylinositol phosphoceramide B (C24) [Golgi] <=> inositol phosphomannosylinositol phosphoceramide B (C24) [endoplasmic reticulum]. M(IP)2C transport, no gene assigned.
- inositol phosphomannosylinositol phosphoceramide B' (C24) [Golgi] <=> inositol phosphomannosylinositol phosphoceramide B' (C24) [endoplasmic reticulum]. M(IP)2C transport, no gene assigned.
- inositol phosphomannosylinositol phosphoceramide C (C24) [Golgi] <=> inositol phosphomannosylinositol phosphoceramide C (C24) [endoplasmic reticulum]. M(IP)2C transport, no gene assigned.
- inositol phosphomannosylinositol phosphoceramide D (C24) [Golgi] <=> inositol phosphomannosylinositol phosphoceramide D (C24) [endoplasmic reticulum]. M(IP)2C transport, no gene assigned.
- inositol phosphomannosylinositol phosphoceramide A (C26) [Golgi] <=> inositol phosphomannosylinositol phosphoceramide A (C26) [endoplasmic reticulum]. M(IP)2C transport, no gene assigned.
- inositol phosphomannosylinositol phosphoceramide B (C26) [Golgi] <=> inositol phosphomannosylinositol phosphoceramide B (C26) [endoplasmic reticulum]. M(IP)2C transport, no gene assigned.
- inositol phosphomannosylinositol phosphoceramide B' (C26) [Golgi] <=> inositol phosphomannosylinositol phosphoceramide B' (C26) [endoplasmic reticulum]. M(IP)2C transport, no gene assigned.
- inositol phosphomannosylinositol phosphoceramide C (C26) [Golgi] <=> inositol phosphomannosylinositol phosphoceramide C (C26) [endoplasmic reticulum]. M(IP)2C transport, no gene assigned.
- inositol phosphomannosylinositol phosphoceramide D (C26) [Golgi] <=> inositol phosphomannosylinositol phosphoceramide D (C26) [endoplasmic reticulum]. M(IP)2C transport, no gene assigned.
- mannosylinositol phosphorylceramide A (C24) [Golgi] <=> mannosylinositol phosphorylceramide A (C24) [endoplasmic reticulum]. MIPC transport, no gene assigned.
- mannosylinositol phosphorylceramide B (C24) [Golgi] <=> mannosylinositol phosphorylceramide B (C24) [endoplasmic reticulum]. MIPC transport, no gene assigned.
- mannosylinositol phosphorylceramide B' (C24) [Golgi] <=> mannosylinositol phosphorylceramide B' (C24) [endoplasmic reticulum]. MIPC transport, no gene assigned.
- mannosylinositol phosphorylceramide C (C24) [Golgi] <=> mannosylinositol phosphorylceramide C (C24) [endoplasmic reticulum]. MIPC transport, no gene assigned.
- mannosylinositol phosphorylceramide D (C24) [Golgi] <=> mannosylinositol phosphorylceramide D (C24) [endoplasmic reticulum]. MIPC transport, no gene assigned.
- mannosylinositol phosphorylceramide A (C26) [Golgi] <=> mannosylinositol phosphorylceramide A (C26) [endoplasmic reticulum]. MIPC transport, no gene assigned.
- mannosylinositol phosphorylceramide B (C26) [Golgi] <=> mannosylinositol phosphorylceramide B (C26) [endoplasmic reticulum]. MIPC transport, no gene assigned.
- mannosylinositol phosphorylceramide B' (C26) [Golgi] <=> mannosylinositol phosphorylceramide B' (C26) [endoplasmic reticulum]. MIPC transport, no gene assigned.
- mannosylinositol phosphorylceramide C (C26) [Golgi] <=> mannosylinositol phosphorylceramide C (C26) [endoplasmic reticulum]. MIPC transport, no gene assigned.
- mannosylinositol phosphorylceramide D (C26) [Golgi] <=> mannosylinositol phosphorylceramide D (C26) [endoplasmic reticulum]. MIPC transport, no gene assigned.